blankName (saracardoso/Metabolic_Models): Bile acid recycling
Organism: Homo sapiens
33 reactions and 16 genes.

- H2O + sulfoglycolithocholate → glycolithocholate + H+ + sulfate in the cytosol. MAR01847 (EC 3.1.6.2), encoded by STS. PMID 1606923, 10049998. Closed in the default model.
- AMP + choloyl-CoA + PPi ⇌ ATP + cholate + CoA in the endoplasmic reticulum. MAR01848 (EC 6.2.1.7), encoded by SLC27A5 or SLC27A2. PMID 10749848, 10884298, 438652.
- cholate [extracellular] + GSH [cytosol] + HCO3- [cytosol] ⇌ cholate [cytosol] + GSH [extracellular] + HCO3- [extracellular]. MAR01875, encoded by SLC7A9 or SLCO1A2 or SLCO1B3. PMID 11076394, 11076396, 14579113.
- glycocholate [extracellular] + HCO3- [cytosol] + S-glutathionyl-ethacrynic acid [cytosol] ⇌ glycocholate [cytosol] + HCO3- [extracellular] + S-glutathionyl-ethacrynic acid [extracellular]. MAR01885, encoded by SLC7A9 or SLCO1A2 or SLCO1B3. PMID 11076394, 11076396, 14579113.
- ATP [cytosol] + glycocholate [cytosol] + H2O [cytosol] → ADP [cytosol] + glycocholate [extracellular] + H+ [cytosol] + Pi [cytosol]. MAR01868, encoded by ABCB11 or ABCC3 or ABCC4 or SLC51A or SLC51B or ABCC11. PMID 12663868, 17404808, 11076396. Closed in the default model.
- glycocholate [extracellular] + Na+ [extracellular] → glycocholate [cytosol] + Na+ [cytosol]. MAR01862, encoded by SLC10A1 or SLC10A2. PMID 15297262. Closed in the default model.
- glycocholate [extracellular] + 2 Na+ [extracellular] → glycocholate [cytosol] + 2 Na+ [cytosol]. MAR01863, encoded by SLC10A1 or SLC10A2. PMID 11076396, 11819755, 17404808, 6384004. Closed in the default model.
- glycocholate [extracellular] + GSH [cytosol] + HCO3- [cytosol] → glycocholate [cytosol] + GSH [extracellular] + HCO3- [extracellular]. MAR01876, encoded by SLC7A9 or SLCO1A2 or SLCO1B3. PMID 11076394, 11076396, 14579113. Closed in the default model.
- chenodiol [extracellular] + HCO3- [cytosol] + S-glutathionyl-2-4-dinitrobenzene [cytosol] ⇌ chenodiol [cytosol] + HCO3- [extracellular] + S-glutathionyl-2-4-dinitrobenzene [extracellular]. MAR01887, encoded by SLC7A9 or SLCO1A2 or SLCO1B3. PMID 11076394, 11076396, 14579113.
- ATP [cytosol] + chenodiol [cytosol] + H2O [cytosol] → ADP [cytosol] + chenodiol [extracellular] + H+ [cytosol] + Pi [cytosol]. MAR01853, encoded by ABCC2 or ABCC1. PMID 14716480, 15209530, 15297262. Closed in the default model.
- chenodiol [extracellular] + 2 Na+ [extracellular] → chenodiol [cytosol] + 2 Na+ [cytosol]. MAR01864, encoded by SLC10A1 or SLC10A2. PMID 11076396, 11819755, 17404808, 6384004. Closed in the default model.
- chenodiol [extracellular] + glutathionyl-leukotriene C4 [cytosol] + HCO3- [cytosol] → chenodiol [cytosol] + glutathionyl-leukotriene C4 [extracellular] + HCO3- [extracellular]. MAR01886, encoded by SLC7A9 or SLCO1A2 or SLCO1B3. PMID 11076394, 11076396, 14579113. Closed in the default model.
- chenodiol [extracellular] + HCO3- [cytosol] + S-glutathionyl-ethacrynic acid [cytosol] → chenodiol [cytosol] + HCO3- [extracellular] + S-glutathionyl-ethacrynic acid [extracellular]. MAR01888, encoded by SLC7A9 or SLCO1A2 or SLCO1B3. PMID 11076394, 11076396, 14579113. Closed in the default model.
- glutathionyl-leukotriene C4 [cytosol] + glycocholate [extracellular] + HCO3- [cytosol] → glutathionyl-leukotriene C4 [extracellular] + glycocholate [cytosol] + HCO3- [extracellular]. MAR01883, encoded by SLC7A9 or SLCO1A2 or SLCO1B3. PMID 11076394, 11076396, 14579113. Closed in the default model.
- glycocholate [extracellular] + HCO3- [cytosol] + S-glutathionyl-2-4-dinitrobenzene [cytosol] → glycocholate [cytosol] + HCO3- [extracellular] + S-glutathionyl-2-4-dinitrobenzene [extracellular]. MAR01884, encoded by SLC7A9 or SLCO1A2 or SLCO1B3. PMID 11076394, 11076396, 14579113. Closed in the default model.
- cholate [extracellular] + glutathionyl-leukotriene C4 [cytosol] + HCO3- [cytosol] → cholate [cytosol] + glutathionyl-leukotriene C4 [extracellular] + HCO3- [extracellular]. MAR01880, encoded by SLC7A9 or SLCO1A2 or SLCO1B3. PMID 11076394, 11076396, 14579113. Closed in the default model.
- cholate [extracellular] + HCO3- [cytosol] + S-glutathionyl-2-4-dinitrobenzene [cytosol] → cholate [cytosol] + HCO3- [extracellular] + S-glutathionyl-2-4-dinitrobenzene [extracellular]. MAR01881, encoded by SLC7A9 or SLCO1A2 or SLCO1B3. PMID 11076394, 11076396, 14579113. Closed in the default model.
- cholate [extracellular] + HCO3- [cytosol] + S-glutathionyl-ethacrynic acid [cytosol] → cholate [cytosol] + HCO3- [extracellular] + S-glutathionyl-ethacrynic acid [extracellular]. MAR01882, encoded by SLC7A9 or SLCO1A2 or SLCO1B3. PMID 11076394, 11076396, 14579113. Closed in the default model.
- ATP [cytosol] + bilirubin-bisglucuronoside [cytosol] + H2O [cytosol] → ADP [cytosol] + bilirubin-bisglucuronoside [extracellular] + H+ [cytosol] + Pi [cytosol]. MAR01896, encoded by ABCC2 or ABCC1 or ABCC3. PMID 16983557, 16847695. Closed in the default model.
- 2 Na+ [extracellular] + taurocholate [extracellular] → 2 Na+ [cytosol] + taurocholate [cytosol]. MAR01865, encoded by SLC10A1 or SLC10A2. PMID 11076396, 11819755, 17404808, 6384004. Closed in the default model.
- ATP [cytosol] + H2O [cytosol] + taurocholate [cytosol] → ADP [cytosol] + H+ [cytosol] + Pi [cytosol] + taurocholate [extracellular]. MAR01870, encoded by ABCB11 or ABCC3 or ABCC4 or SLC51A or SLC51B or ABCC11. PMID 12663868, 17404808, 11076396. Closed in the default model.
- GSH [cytosol] + HCO3- [cytosol] + taurocholate [extracellular] → GSH [extracellular] + HCO3- [extracellular] + taurocholate [cytosol]. MAR01877, encoded by SLC7A9 or SLCO1A2 or SLCO1B3. PMID 11076394, 11076396, 14579113. Closed in the default model.
- glutathionyl-leukotriene C4 [cytosol] + HCO3- [cytosol] + taurocholate [extracellular] → glutathionyl-leukotriene C4 [extracellular] + HCO3- [extracellular] + taurocholate [cytosol]. MAR01889, encoded by SLC7A9 or SLCO1A2 or SLCO1B3. PMID 11076394, 11076396, 14579113. Closed in the default model.
- HCO3- [cytosol] + S-glutathionyl-2-4-dinitrobenzene [cytosol] + taurocholate [extracellular] → HCO3- [extracellular] + S-glutathionyl-2-4-dinitrobenzene [extracellular] + taurocholate [cytosol]. MAR01890, encoded by SLC7A9 or SLCO1A2 or SLCO1B3. PMID 11076394, 11076396, 14579113. Closed in the default model.
- HCO3- [cytosol] + S-glutathionyl-ethacrynic acid [cytosol] + taurocholate [extracellular] → HCO3- [extracellular] + S-glutathionyl-ethacrynic acid [extracellular] + taurocholate [cytosol]. MAR01891, encoded by SLC7A9 or SLCO1A2 or SLCO1B3. PMID 11076394, 11076396, 14579113. Closed in the default model.
- 2 Na+ [extracellular] + taurochenodeoxycholate [extracellular] → 2 Na+ [cytosol] + taurochenodeoxycholate [cytosol]. MAR01866, encoded by SLC10A1 or SLC10A2. PMID 11076396, 11819755, 17404808, 6384004. Closed in the default model.
- ATP [cytosol] + H2O [cytosol] + taurochenodeoxycholate [cytosol] → ADP [cytosol] + H+ [cytosol] + Pi [cytosol] + taurochenodeoxycholate [extracellular]. MAR01872, encoded by ABCB11 or ABCC1 or ABCC3 or ABCC4 or SLC51A or SLC51B. PMID 12663868, 17404808, 11076396. Closed in the default model.
- GSH [cytosol] + HCO3- [cytosol] + taurochenodeoxycholate [extracellular] → GSH [extracellular] + HCO3- [extracellular] + taurochenodeoxycholate [cytosol]. MAR01879, encoded by SLC7A9 or SLCO1A2 or SLCO1B3. PMID 11076394, 11076396, 14579113. Closed in the default model.
- glutathionyl-leukotriene C4 [cytosol] + HCO3- [cytosol] + taurochenodeoxycholate [extracellular] → glutathionyl-leukotriene C4 [extracellular] + HCO3- [extracellular] + taurochenodeoxycholate [cytosol]. MAR01892, encoded by SLC7A9 or SLCO1A2 or SLCO1B3. PMID 11076394, 11076396, 14579113. Closed in the default model.
- HCO3- [cytosol] + S-glutathionyl-2-4-dinitrobenzene [cytosol] + taurochenodeoxycholate [extracellular] → HCO3- [extracellular] + S-glutathionyl-2-4-dinitrobenzene [extracellular] + taurochenodeoxycholate [cytosol]. MAR01893, encoded by SLC7A9 or SLCO1A2 or SLCO1B3. PMID 11076394, 11076396, 14579113. Closed in the default model.
- HCO3- [cytosol] + S-glutathionyl-ethacrynic acid [cytosol] + taurochenodeoxycholate [extracellular] → HCO3- [extracellular] + S-glutathionyl-ethacrynic acid [extracellular] + taurochenodeoxycholate [cytosol]. MAR01894, encoded by SLC7A9 or SLCO1A2 or SLCO1B3. PMID 11076394, 11076396, 14579113. Closed in the default model.
- glycochenodeoxycholate [extracellular] + 2 Na+ [extracellular] → glycochenodeoxycholate [cytosol] + 2 Na+ [cytosol]. MAR01867, encoded by SLC10A1 or SLC10A2. PMID 11076396, 11819755, 17404808, 6384004. Closed in the default model.
- ATP [cytosol] + glycochenodeoxycholate [cytosol] + H2O [cytosol] → ADP [cytosol] + glycochenodeoxycholate [extracellular] + H+ [cytosol] + Pi [cytosol]. MAR01874, encoded by ABCB11 or ABCC3 or ABCC4 or SLC51A or SLC51B. PMID 12663868, 17404808, 11076396. Closed in the default model.

Genes: STS, SLC27A5, SLC27A2, ABCC2, ABCC1, SLC10A1, SLC10A2, ABCB11, ABCC3, ABCC4, SLC51A, SLC51B, ABCC11, SLC7A9, SLCO1A2, SLCO1B3